380_genome (pavan-kumar-s/community_modelling): pentose phosphate pathway (non-oxidative branch)
Organism: an organism or community that the file does not name
13 reactions and 4 genes.

- ribose-5-phosphate <-> D-Ribulose5-phosphate in the cytosol. D-ribose-5-phosphate aldose-ketose-isomerase (EC 5.3.1.6), no gene assigned.
- D-Ribulose5-phosphate <-> D-Xylulose5-phosphate in the cytosol. D-Ribulose-5-phosphate 3-epimerase (EC 5.1.3.1), encoded by NODE_8_3962_4561 or NODE_8_199843_199205.
- D-fructose-6-phosphate + Glyceraldehyde3-phosphate <-> D-Xylulose5-phosphate + D-Erythrose4-phosphate in the cytosol. D-Fructose 6-phosphate:D-glyceraldehyde-3-phosphate glycolaldehyde transferase (EC 2.2.1.1), encoded by NODE_11_124535_126514.
- Glyceraldehyde3-phosphate + Sedoheptulose7-phosphate <-> ribose-5-phosphate + D-Xylulose5-phosphate in the cytosol. Sedoheptulose-7-phosphate:D-glyceraldehyde-3-phosphate glycolaldehyde transferase (EC 2.2.1.1), encoded by NODE_11_124535_126514.
- ribose-5-phosphate + Aminofructose 6-phosphate <-> Sedoheptulose7-phosphate + Iminoerythrose 4-phosphate in the cytosol. sedoheptulose-7-phosphate:D-glyceraldehyde-3-phosphate glycolaldehydetransferase (EC 2.2.1.1), encoded by NODE_11_124535_126514.
- Glyceraldehyde3-phosphate + Sedoheptulose7-phosphate <-> D-fructose-6-phosphate + D-Erythrose4-phosphate in the cytosol. sedoheptulose-7-phosphate:D-glyceraldehyde-3-phosphate glyceronetransferase (EC 2.2.1.2), encoded by NODE_1_844089_843448.
- Glyceraldehyde3-phosphate + 6-O-phosphonato-beta-D-fructofuranose <-> D-Xylulose5-phosphate + D-Erythrose4-phosphate in the cytosol. beta-D-Fructose 6-phosphate:D-glyceraldehyde-3-phosphate glycolaldehyde transferase (EC 2.2.1.1), encoded by NODE_11_124535_126514.
- TPP + D-Xylulose5-phosphate <-> Glyceraldehyde3-phosphate + 2-(1,2-Dihydroxyethyl)-TPP in the cytosol. D-xylulose-5-phosphate:thiamin diphosphate glycolaldehydetransferase (EC 2.2.1.1), encoded by NODE_11_124535_126514.
- Glyceraldehyde3-phosphate + Sedoheptulose7-phosphate <-> D-Xylulose5-phosphate + alpha-D-Ribose 5-phosphate in the cytosol. Sedoheptulose-7-phosphate:D-glyceraldehyde-3-phosphate glycolaldehyde transferase (EC 2.2.1.1), encoded by NODE_11_124535_126514.
- alpha-D-Ribose 5-phosphate <-> D-Ribulose5-phosphate in the cytosol. D-ribose-5-phosphate aldose-ketose-isomerase (EC 5.3.1.6), no gene assigned.
- Aminofructose 6-phosphate + alpha-D-Ribose 5-phosphate <-> Sedoheptulose7-phosphate + Iminoerythrose 4-phosphate in the cytosol. sedoheptulose-7-phosphate:D-glyceraldehyde-3-phosphate glycolaldehydetransferase (EC 2.2.1.1), encoded by NODE_11_124535_126514.
- TPP + Sedoheptulose7-phosphate <-> ribose-5-phosphate + 2-(1,2-Dihydroxyethyl)-TPP in the cytosol. D-Sedoheptulose-7-phosphate:thiamin diphosphate glycolaldehydetransferase (EC 2.2.1.1), encoded by NODE_11_124535_126514.
- TPP + Sedoheptulose7-phosphate <-> 2-(1,2-Dihydroxyethyl)-TPP + alpha-D-Ribose 5-phosphate in the cytosol. D-Sedoheptulose-7-phosphate:thiamin diphosphate glycolaldehydetransferase (EC 2.2.1.1), encoded by NODE_11_124535_126514.